Cardiolipin Biosynthesis CL(18:4(6Z,9Z,12Z,15Z)/16:0/14:0/22:5(4Z,7Z,10Z,13Z,16Z)) (SMP0219058)

Organism: Homo sapiens
Category: Metabolite Pathway / Metabolic

Summary:
Cardiolipin (CL) is an important component of the inner mitochondrial membrane where it constitutes about 20% of the total lipid composition. It is essential for the optimal function of numerous enzymes that are involved in mitochondrial energy metabolism (Wikipedia). Cardiolipin biosynthesis occurs mainly in the mitochondria, but there also exists an alternative synthesis route for CDP-diacylglycerol that takes place in the endoplasmic reticulum. This second route may supplement this pathway. All membrane-localized enzymes are coloured dark green in the image. First, dihydroxyacetone phosphate (or glycerone phosphate) from glycolysis is used by the cytosolic enzyme glycerol-3-phosphate dehydrogenase [NAD(+)] to synthesize sn-glycerol 3-phosphate. Second, the mitochondrial outer membrane enzyme glycerol-3-phosphate acyltransferase esterifies an acyl-group to the sn-1 position of sn-glycerol 3-phosphate to form 1-acyl-sn-glycerol 3-phosphate (lysophosphatidic acid or LPA). Third, the enzyme 1-acyl-sn-glycerol-3-phosphate acyltransferase converts LPA into phosphatidic acid (PA or 1,2-diacyl-sn-glycerol 3-phosphate) by esterifying an acyl-group to the sn-2 position of the glycerol backbone. PA is then transferred to the inner mitochondrial membrane to continue cardiolipin synthesis. Fourth, magnesium-dependent phosphatidate cytidylyltransferase catalyzes the conversion of PA into CDP-diacylglycerol. Fifth, CDP-diacylglycerol--glycerol-3-phosphate 3-phosphatidyltransferase synthesizes phosphatidylglycerophosphate (PGP). Sixth, phosphatidylglycerophosphatase and protein-tyrosine phosphatase dephosphorylates PGP to form phosphatidylglycerol (PG). Last, cardiolipin synthase catalyzes the synthesis of cardiolipin by transferring a phosphatidyl group from a second CDP-diacylglycerol to PG. It requires a divalent metal cation cofactor.

Proteins:
Glycerol-3-phosphate dehydrogenase [NAD(+)], cytoplasmic (GPD1, P21695); 1-Acyl-sn-glycerol-3-phosphate acyltransferase epsilon (AGPAT5, Q9NUQ2); Phosphatidate cytidylyltransferase 2 (CDS2, O95674); CDP-diacylglycerol--glycerol-3-phosphate 3-phosphatidyltransferase, mitochondrial (PGS1, Q32NB8); Phosphatidylglycerophosphatase and protein-tyrosine phosphatase 1 (PTPMT1, Q8WUK0); Cardiolipin synthase (CRLS1, Q9UJA2); Glycerol-3-phosphate acyltransferase

Genes in the diagram:
GPAM

Metabolites:
Coenzyme A; Cytidine monophosphate; Cytidine triphosphate; Dihydroxyacetone phosphate; Glycerol 3-phosphate; Hydrogen Ion; LysoPA(18:4(6Z,9Z,12Z,15Z)/0:0); NAD; NADH; PA(18:4(6Z,9Z,12Z,15Z)/16:0); PG(16:0/16:0); Phosphate; Pyrophosphate; Stearidonoyl-CoA; Water

Reactions among these elements:
1. Dihydroxyacetone phosphate + NADH => Glycerol 3-phosphate + NAD; enzyme: Glycerol-3-phosphate dehydrogenase [NAD(+)], cytoplasmic (GPD1)
2. Stearidonoyl-CoA + Glycerol 3-phosphate => Coenzyme A + LysoPA(18:4(6Z,9Z,12Z,15Z)/0:0); enzyme: Glycerol-3-phosphate acyltransferase (GPAM)

References:
PMID 16678169, PMID 21173190, PMID 22409430, PMID 18238778, PMID 24549054, PMID 7772607, PMID 14702039, PMID 17974005